Caprolactam degradation in Acidovorax ebreus (strain TPSY)
Subsystem of Path2Models BMID000000141422, a genome-scale metabolic model of Acidovorax ebreus (strain TPSY). It holds 4 reactions and 9 genes.
The model assigns no subsystems; reactions are grouped by the KEGG pathway of their KEGG reaction, so a group may be only a fragment of its pathway. Arrows are two-way because the pipeline did not curate directions.

1. (S)-3-hydroxyacyl-CoA:NAD+ oxidoreductase (MNXR60328_i), EC 1.1.1.157, 1.1.1.35
   H(+) + NADH(2-) + 3-oxoadipyl-CoA(5-) <=> 3-hydroxyadipyl-CoA + NAD(+)  (intracellular)
   Genes: Dtpsy_0476 or Dtpsy_1941 or MetaCyc_GHOO_575_MONOMER or MetaCyc_GHOO_2053_MONOMER or MetaCyc_GHOO_3068_MONOMER
   KEGG R06941

2. (3S)-3-hydroxyacyl-CoA hydro-lyase (MNXR60329_i), EC 4.2.1.17
   H2O + 2,3-didehydroadipoyl-CoA <=> 3-hydroxyadipyl-CoA  (intracellular)
   Genes: Dtpsy_0124 or Dtpsy_2933
   KEGG R06942

3. R06943 (MNXR60330_i), EC 1.3.99.-
   FAD + cis-3,4-dehydroadipyl-CoA <=> FADH2 + 2,3-didehydroadipoyl-CoA  (intracellular)
   Genes: Dtpsy_0148
   KEGG R06943

4. epsilon-Caprolactone lactonohydrolase (MNXR15422_i), EC 3.1.1.-, 3.1.1.17
   H2O + hexano-6-lactone <=> H(+) + 6-hydroxyhexanoate  (intracellular)
   Genes: Dtpsy_1798
   KEGG R03751